Pentose phosphate pathway in Streptococcus pyogenes M1 476
Subsystem of 1207470.4 (emmamglass/PATHGENN), a genome-scale metabolic model of Streptococcus pyogenes M1 476. It holds 15 reactions and 21 genes.
The model file names no subsystems; reactions are grouped by the subsystem or pathway that their identifiers have in BiGG, VMH, KEGG or MetaCyc, so a group may be only a fragment of its pathway.
The model names genes by KEGG entries, such as vga:BSQ33_03655. These are probably homologs, not this organism's own genes.

- D-Ribose + ATP <=> ribose-5-phosphate + ADP + H+ in the cytosol. Ribokinase (EC 2.7.1.15), encoded by vga:BSQ33_03655 or phau:PH4a_17015 or mbj:KQ51_01759.
- ATP + ribose-5-phosphate <=> AMP + H+ + PRPP in the cytosol. 5-phosphoribose pyrophosphorylase (EC 2.7.6.1), encoded by spy:SPy_0020 or spy:SPy_1123.
- ribose-5-phosphate <=> D-Ribulose5-phosphate in the cytosol. 5-phosphoribose isomerase (EC 5.3.1.6), encoded by spy:SPy_0889 or sacz:AOT14_00350.
- D-Ribulose5-phosphate <=> D-Xylulose5-phosphate in the cytosol. Erythrose-4-Phosphate Epimerase (EC 5.1.3.1), encoded by spy:SPy_0264.
- D-Xylulose5-phosphate + alpha-D-Ribose 5-phosphate <=> Glyceraldehyde3-phosphate + Sedoheptulose7-phosphate in the cytosol. Transketolase (EC 2.2.1.1), encoded by spy:SPy_1676 or apv:Apar_0129.
- Sedoheptulose7-phosphate + Glyceraldehyde3-phosphate <=> D-Erythrose4-phosphate + D-fructose-6-phosphate in the cytosol. Transaldolase (EC 2.2.1.2), encoded by spy:SPy_1678 or soz:Spy49_1696c or spz:M5005_Spy1661.
- D-Xylulose5-phosphate + D-Erythrose4-phosphate <=> Glyceraldehyde3-phosphate + 6-O-phosphonato-beta-D-fructofuranose in the cytosol. D-Fructose 6-phosphate:D-glyceraldehyde-3-phosphate glycolaldehyde transferase (EC 2.2.1.1), encoded by spy:SPy_1676 or apv:Apar_0129.
- deoxyribose-5-phosphate <=> Acetaldehyde + Glyceraldehyde3-phosphate in the cytosol. 2-Deoxy-D-Ribose-5-Phosphate Acetaldehyde-Lyase (D-Glyceraldehyde-3-Phosphate-Forming) (EC 4.1.2.4), encoded by spy:SPy_1867.
- 2-Keto-3-deoxy-6-phosphogluconate <=> Pyruvate + Glyceraldehyde3-phosphate in the cytosol. 2-Dehydro-3-Deoxy-D-Gluconate-6-Phosphate D-Glyceraldehyde-3-Phosphate-Lyase (EC 4.1.2.-, 4.1.2.14), encoded by spy:SPy_0639.
- 6-Phospho-D-gluconate + NADP <=> NADPH + CO2 + D-Ribulose5-phosphate in the cytosol. Phosphogluconate Dehydrogenase (Decarboxylating) (EC 1.1.1.351, 1.1.1.44), encoded by snu:SPNA45_01674.
- Ribose 1-phosphate <=> alpha-D-Ribose 5-phosphate in the cytosol. Phosphoglucomutase (EC 5.4.2.2, 5.4.2.7), encoded by spy:SPy_0890 or salx:SALLE_v1c03860 or spy:SPy_1224.
- deoxyribose-1-phosphate <=> deoxyribose-5-phosphate in the cytosol. 2-Deoxy-D-ribose 1-phosphate 1,5-phosphomutase (EC 5.4.2.7), encoded by spy:SPy_0890.
- deoxyribose-5-phosphate + ADP + H+ <=> Thyminose + ATP in the cytosol. Deoxyribokinase (EC 2.7.1.15), encoded by vga:BSQ33_03655 or phau:PH4a_17015 or mbj:KQ51_01759.
- Glycerate + ATP <=> 2-Phospho-D-glycerate + ADP + H+ in the cytosol. ATP:(R)-glycerate 2-phosphotransferase (EC 2.7.1.-, 2.7.1.165, 2.7.1.31), encoded by spy:SPy_1903.
- 2-keto-3-deoxygluconate + ATP <=> 2-Dehydro-3-deoxy-D-galactonate 6-phosphate + ADP + H+ in the cytosol. ATP:2-dehydro-3-deoxy-D-gluconate 6-phosphotransferase (EC 2.7.1.45), encoded by spy:SPy_0638.

Genes: vga:BSQ33_03655, phau:PH4a_17015, mbj:KQ51_01759, spy:SPy_0890, salx:SALLE_v1c03860, spy:SPy_1224, spy:SPy_1678, soz:Spy49_1696c, spz:M5005_Spy1661, spy:SPy_1867, spy:SPy_0020, spy:SPy_1123, spy:SPy_1903, spy:SPy_0264, spy:SPy_0638, snu:SPNA45_01674, spy:SPy_0639, spy:SPy_1676, apv:Apar_0129, spy:SPy_0889, sacz:AOT14_00350